One subsystem of Holdemania_filiformis_VPI_J1_31B_1_DSM_12042 (opencobra/cobratoolbox), a genome-scale metabolic model of Holdemania filiformis: 7 reactions and 2 genes.

reaction | equation | compartment | EC | gene rule | PMID
methylmalonate-semialdehyde dehydrogenase | Nicotinamide adenine dinucleotide + Coenzyme A + 2-methyl-3-oxopropanoate → carbon dioxide + Nicotinamide adenine dinucleotide - reduced + Propanoyl-CoA | cytosol | 1.2.1.27 | 545696.5.peg.3240 | -
methylmalonate-semialdehyde dehydrogenase (malonic semialdehyde) | Nicotinamide adenine dinucleotide + Coenzyme A + 3-oxopropanoate → carbon dioxide + Nicotinamide adenine dinucleotide - reduced + Acetyl-CoA | cytosol | 1.2.1, 1.2.1.18, 1.2.1.27 | 545696.5.peg.3240 | -
2-Oxo-4-methyl-3-carboxypentanoate decarboxylation | proton + 3-Carboxy-4-methyl-2-oxopentanoate → carbon dioxide + 4-methyl-2-oxopentanoate | cytosol | 1.1.1.85 | - | -
(S)-2-Aceto-2-hydroxybutanoate pyruvate-lyase (carboxylating) | Hydroxy ethyl Thiamin diphosphate + 2-Oxobutanoate ⇌ Thiamine diphosphate + (S)-2-Aceto-2-hydroxybutanoate | cytosol | - | 545696.5.peg.2293 | -
pyruvatethiamin diphosphate acetaldehydetransferase | proton + pyruvate + Thiamine diphosphate → carbon dioxide + Hydroxy ethyl Thiamin diphosphate | cytosol | - | 545696.5.peg.2293 | -
2-Acetolactate pyruvate-lyase (carboxylating) | Thiamine diphosphate + (S)-2-Acetolactate ⇌ pyruvate + Hydroxy ethyl Thiamin diphosphate | cytosol | 2.2.1.6 | 545696.5.peg.2293 | -
Lipoamide synthase | Thiamine diphosphate + S-Acetyldihydrolipoamide → Hydroxy ethyl Thiamin diphosphate + lipoamide | cytosol | - | - | -

Genes: 545696.5.peg.2293, 545696.5.peg.3240

Subsystem: Valine, leucine, and isoleucine metabolism